One subsystem of AalgeraePRA109 (maureencarey/paradigm), a genome-scale metabolic model of an organism or community that the file does not name: 3 reactions.
The model file names no subsystems; reactions are grouped by the subsystem or pathway that their identifiers have in BiGG, VMH, KEGG or MetaCyc, so a group may be only a fragment of its pathway.

- 2-Oxobutanoate + H+ + Pyruvate => (S)-2-Aceto-2-hydroxybutanoate + CO2 in the cytosol. 2-aceto-2-hydroxybutanoate synthase (EC 2.2.1.6), no gene assigned. Rhea 27656, 27654; KEGG R08648; MetaNetX MNXR95260.
- (S)-2-Aceto-2-hydroxybutanoate + H+ + Nicotinamide adenine dinucleotide phosphate - reduced => (R)-2,3-Dihydroxy-3-methylpentanoate + Nicotinamide adenine dinucleotide phosphate in the cytosol. Ketol-acid reductoisomerase (2-Acetolactate) (EC 1.1.1.86), no gene assigned. Rhea 13495, 13493; MetaNetX MNXR100902.
- (R)-2,3-Dihydroxy-3-methylpentanoate => (S)-3-Methyl-2-oxopentanoate + H2O in the cytosol. Dihydroxy-acid dehydratase (2,3-dihydroxy-3-methylpentanoate) (EC 4.2.1.9), no gene assigned. Rhea 27694, 27695; KEGG R05070; MetaNetX MNXR97359.

Subsystem: Valine, leucine, and isoleucine metabolism